Lactobacillus reuteri strain KLR3003 (Tjmoutinho/Lactobacillus): Lysine biosynthesis
Organism: Limosilactobacillus reuteri
7 reactions and 4 genes.
The model file names no subsystems; reactions are grouped by the subsystem or pathway that their identifiers have in BiGG, VMH, KEGG or MetaCyc, so a group may be only a fragment of its pathway.

1. N6-Acetyl-LL-2,6-diaminoheptanedioate amidohydrolase, EC 3.5.1.47
   H2O + N-acetyl-LL-2,6-diaminopimelate <-> Acetate + LL-2,6-Diaminopimelate  (cytosol)
   Genes: 1598_._300_._peg_._487

2. LL-2,6-Diaminoheptanedioate 2-epimerase, EC 5.1.1.7
   LL-2,6-Diaminopimelate <-> meso-2,6-Diaminopimelate  (cytosol)
   Genes: 1598_._300_._peg_._483

3. meso-2,6-diaminoheptanedioate carboxy-lyase (L-lysine-forming), EC 4.1.1.20
   H+ + meso-2,6-Diaminopimelate <-> CO2 + L-Lysine  (cytosol)
   Genes: 1598_._300_._peg_._485

4. UDP-N-acetylmuramoyl-L-alanyl-D-glutamate:(L)-meso-2,6-diaminoheptanedioate gamma-ligase (ADP-forming), EC 6.3.2.13
   ATP + meso-2,6-Diaminopimelate + UDP-N-acetylmuramoyl-L-alanyl-D-glutamate -> ADP + Phosphate + H+ + UDP-N-acetylmuramoyl-L-alanyl-D-gamma-glutamyl-meso-2-6-diaminopimelate  (cytosol)

5. UDP-N-acetylmuramoyl-L-alanyl-D-glutamyl-meso-2,6-diaminoheptanedioate:D-alanyl-D-alanine ligase(ADP-forming), EC 6.3.2.10, 6.3.2.15
   ATP + Ala-Ala + UDP-N-acetylmuramoyl-L-alanyl-D-gamma-glutamyl-meso-2-6-diaminopimelate -> ADP + Phosphate + H+ + UDP-N-acetylmuramoyl-L-alanyl-D-glutamyl-6-carboxy-L-lysyl-D-alanyl- D-alanine  (cytosol)

6. rxn03012, EC 3.5.99.-
   L-2-Amino-6-oxopimelate -> H2O + H+ + tetrahydrodipicolinate  (cytosol)

7. Acetyl-CoA:L-2,3,4,5-tetrahydrodipicolinate N2-acetyltransferase, EC 2.3.1.89
   H2O + Acetyl-CoA + tetrahydrodipicolinate <-> CoA + L-2-Acetamido-6-oxopimelate  (cytosol)
   Genes: 1598_._300_._peg_._486